Tyrosine metabolism in Bacillus sp B jedd
Subsystem of AGORA2 Bacillus sp B jedd, a genome-scale metabolic model of Bacillus sp B jedd, version 2.01. It holds 6 reactions and 9 genes.

1. Fumarylacetoacetase (FUMAC), EC 3.7.1.2
   4-fumarylacetoacetate(2-) + H2O → Acetoacetate + Fumarate + H+  (cytosol)
   Genes: BN1002_RS04335 or BN1002_RS10635

2. prephenate dehydrogenase (PPND), EC 1.3.1.12
   NAD+ + Prephenate → 3-(4-hydroxyphenyl)pyruvate + CO2 + NADH  (cytosol)
   Genes: BN1002_RS12075 or BN1002_RS12070

3. 4-Hydroxyphenylpyruvate:Oxygen Oxidoreductase (34HPPOR), EC 1.13.11.27
   3-(4-hydroxyphenyl)pyruvate + O2 → CO2 + homogentisate  (cytosol)
   Genes: BN1002_RS10620

4. Homogentisate:Oxygen 1, 2-Oxidoreductase (Decyclizing) (HGNTOR), EC 1.13.11.5
   homogentisate + O2 → 4-maleylacetoacetate + H+  (cytosol)
   Genes: BN1002_RS10640

5. Tyrosine Transaminase (TYRTA), EC 2.6.1.1, 2.6.1.5, 2.6.1.57, 2.6.1.9
   2-Oxoglutarate + L-tyrosine ⇌ 3-(4-hydroxyphenyl)pyruvate + L-glutamate  (cytosol)
   Genes: (BN1002_RS11950 or BN1002_RS11000) or (BN1002_RS12080 and BN1002_RS12080)

6. PrephenateNADP+ oxidoreductase(decarboxylating) (PPND2), EC 1.3.1.13
   NADP+ + Prephenate → 3-(4-hydroxyphenyl)pyruvate + CO2 + NADPH  (cytosol)
   Genes: BN1002_RS12075

Genes: BN1002_RS10620, BN1002_RS04335, BN1002_RS10635, BN1002_RS10640, BN1002_RS12075, BN1002_RS12070, BN1002_RS11950, BN1002_RS11000, BN1002_RS12080